ROS detoxification in Sarcina nov ERR1022468
Subsystem of AGORA2 Sarcina nov ERR1022468, a genome-scale metabolic model of Sarcina nov ERR1022468, version 2.01. It holds 3 reactions and 5 genes.

reaction | equation | compartment | EC | gene rule | PMID
Superoxide Dismutase | 2 H+ + 2 superoxide -> Hydrogen peroxide + O2 | cytosol | 1.15.1.1 | ERR1022468.contigs.RAST.CDS.3014 | -
hydrogen peroxide reductase (thioredoxin) | Hydrogen peroxide + Reduced thioredoxin -> 2 H2O + Oxidized thioredoxin | cytosol | 1.11.1.7 | ERR1022468.contigs.RAST.CDS.1446 or ERR1022468.contigs.RAST.CDS.383 | -
Hydrogen-Peroxide:Hydrogen-Peroxide Oxidoreductase Ec:1.11.1.6 | 2 Hydrogen peroxide -> 2 H2O + O2 | cytosol | 1.11.1.6 | ERR1022468.contigs.RAST.CDS.1800 or ERR1022468.contigs.RAST.CDS.1457 | -

Genes: ERR1022468.contigs.RAST.CDS.3014, ERR1022468.contigs.RAST.CDS.1446, ERR1022468.contigs.RAST.CDS.383, ERR1022468.contigs.RAST.CDS.1800, ERR1022468.contigs.RAST.CDS.1457